1334_or_mb1_mdr_rdr_dp_mb2_lib_bz_fix (JorgeAEP/JorgeEspejel_MasterThesis): Cysteine Metabolism
Organism: an organism or community that the file does not name
10 reactions and 18 genes.
The model file names no subsystems; reactions are grouped by the subsystem or pathway that their identifiers have in BiGG, VMH, KEGG or MetaCyc, so a group may be only a fragment of its pathway.

reaction | equation | compartment | EC | gene rule | PMID
3-sulfino-alanine transaminase (irreversible) | 3-Sulfino-L-alanine + 2-Oxoglutarate <=> 3-Sulfinopyruvate + L-Glutamate | cytosol | 2.6.1.1 | - | -
Alanyl aminopeptidase (cys-gly) | Cys Gly + H2O => L-Cysteine + Glycine | cytosol | 3.4.11.1, 3.4.11.2, 3.4.11.23, 3.4.13.-, 3.4.13.18 | BIPGIN_03444 or BIPGIN_04538 or (BIPGIN_00023 and BIPGIN_02878 and BIPGIN_04560) | -
Cysteine Desulfhydrase | L-Cysteine + H2O => Hydrogen sulfide + Ammonium + Pyruvate | cytosol | 4.4.1.1, 4.4.1.28, 4.4.1.8 | BIPGIN_00816 or BIPGIN_02980 or BIPGIN_02980 | -
Cysteine synthase | O-Acetyl-L-serine + Hydrogen sulfide => Acetate + L-Cysteine + H+ | cytosol | 2.5.1.47, 2.5.1.65 | BIPGIN_00984 or BIPGIN_03201 or BIPGIN_03403 | -
ASPA2 | 3-Sulfino-L-alanine + 2-Oxoglutarate => L-Glutamate + 3-Sulfinopyruvate | cytosol | - | BIPGIN_02827 | -
Sulfate adenyltransferase | ATP + GTP + H2O + Sulfate => Adenosine 5'-phosphosulfate + GDP + Phosphate + Diphosphate | cytosol | 2.7.7.4 | BIPGIN_02697 | -
Adenylyl-sulfate kinase | Adenosine 5'-phosphosulfate + ATP => ADP + H+ + 3'-Phosphoadenylyl sulfate | cytosol | 2.7.1.25 | BIPGIN_02697 | -
Phosphoadenylyl-sulfate reductase (thioredoxin) | 3'-Phosphoadenylyl sulfate + Reduced thioredoxin => 2 H+ + Adenosine 3',5'-bisphosphate + Sulfite + Oxidized thioredoxin | cytosol | 1.8.4.8 | BIPGIN_00095 or BIPGIN_01557 or BIPGIN_02695 | -
3',5'-bisphosphate nucleotidase | H2O + Adenosine 3',5'-bisphosphate => AMP + Phosphate | cytosol | 3.1.3.7, 3.1.3.97 | BIPGIN_03181 | -
Serine O-acetyltransferase | Acetyl-CoA + L-Serine <=> O-Acetyl-L-serine + CoA | cytosol | 2.3.1.30 | BIPGIN_01670 or BIPGIN_03402 | -